Burkholderia xenovorans LB400 SEED model (ModelSEED/ProjectNotebooks): Reactions with no subsystem (part 8 of 10)
Organism: Paraburkholderia xenovorans LB400
726 reactions and 835 genes.

601. alpha,alpha-Trehalose:orthophosphate beta-D-glucosyltransferase, EC 2.4.1.64
   Phosphate + H+ + TRHL ⇌ D-Glucose + beta-D-Glucose 1-phosphate  (cytosol)
   Genes: peg.4695

602. xylose isomerase, EC 5.3.1.5
   D-Glucose ⇌ D-Fructose  (cytosol)
   Genes: peg.793

603. O-Phospho-4-hydroxy-L-threonine phospho-lyase (adding water), EC 4.2.3.1
   H2O + 4-(Phosphonooxy)-threonine → Phosphate + H+ + 4-Hydroxy-L-threonine  (cytosol)
   Genes: peg.2314

604. 4-Guanidinobutanamide amidohydrolase, EC 3.5.1.4
   H2O + 4-Guanidinobutanamide → NH3 + 4-Guanidinobutanoate  (cytosol)
   Genes: peg.4667

605. Guanosine-3',5'-bis(diphosphate) 3'-pyrophosphohydrolase, EC 3.1.7.2
   H2O + Guanosine 3',5'-bis(diphosphate) → PPi + GDP  (cytosol)
   Genes: peg.4961

606. Cob(1)alamin transport via ABC system, EC 3.6.3.33
   H2O [cytosol] + ATP [cytosol] + Cbl [extracellular] → ADP [cytosol] + Phosphate [cytosol] + H+ [cytosol] + Cbl [cytosol]
   Genes: peg.1720 and peg.1726

607. deoxyinosine transport in via proton symport
   H+ [extracellular] + Deoxyinosine [extracellular] ⇌ H+ [cytosol] + Deoxyinosine [cytosol]
   Genes: peg.8431

608. 2-phenylacetamide amidohydrolase, EC 3.5.1.4
   H2O + H+ + 2-Phenylacetamide ⇌ NH3 + PACT  (cytosol)
   Genes: peg.4667

609. Phenylacetate:CoA ligase, EC 6.2.1.30
   ATP + CoA + PACT → PPi + AMP + Phenylacetyl-CoA  (cytosol)
   Genes: peg.775

610. cytochrome oxidase bo3 (ubiquinol-8: 2.5 protons)
   0.5 O2 [cytosol] + 2.5 H+ [cytosol] + Ubiquinol-8 [cytosol] → H2O [cytosol] + 2.5 H+ [extracellular] + Ubiquinone-8 [cytosol]
   Genes: (peg.2211) or (peg.2212) or (peg.2213) or (peg.2214) or (peg.447) or (peg.6240 and peg.6241) or (peg.721 and peg.722) or (peg.7260) or (peg.7261)

611. cytochrome-c oxidase (H+/e- = 2), EC 1.9.3.1
   0.5 O2 [cytosol] + 6 H+ [cytosol] + 2 Cytochrome c2+ [cytosol] ⇌ H2O [cytosol] + 4 H+ [extracellular] + 2 Cytochrome c3+ [cytosol]
   Genes: (peg.2509 and peg.4516) or (peg.4433 and peg.4516) or (peg.4516 and peg.4517) or (peg.4516 and peg.7239)

612. Thiosulfate-ABC transport, EC 3.6.3.25, 7.3.2.d
   H2O [cytosol] + ATP [cytosol] + H2S2O3 [extracellular] → ADP [cytosol] + Phosphate [cytosol] + H+ [cytosol] + H2S2O3 [cytosol]
   Genes: (peg.2790) or (peg.6460) or (peg.6463)

613. D-O-Phosphoserine phosphohydrolase, EC 3.1.3.3
   H2O + D-O-Phosphoserine → Phosphate + H+ + D-Serine  (cytosol)
   Genes: peg.3476

614. Proton sodium antiport
   H+ [cytosol] + Na+ [extracellular] ⇌ H+ [extracellular] + Na+ [cytosol]
   Genes: peg.4416

615. Dipeptide transport via ABC system (gly-met), EC 3.6.3.23, 3.A.1.5.-
   H2O [cytosol] + ATP [cytosol] + Gly-Met [extracellular] → ADP [cytosol] + Phosphate [cytosol] + H+ [cytosol] + Gly-Met [cytosol]
   Genes: (peg.1923) or (peg.1924) or (peg.1925) or (peg.1926) or (peg.1927) or (peg.1928) or (peg.4050) or (peg.4402) or (peg.4403) or (peg.5025) or (peg.7153) or (peg.8444) or (peg.8445) or (peg.8446) or (peg.8447) or (peg.8448)

616. Uracil ion-coupled transport, EC 2.A.40.-.-
   H+ [extracellular] + Uracil [extracellular] ⇌ H+ [cytosol] + Uracil [cytosol]
   Genes: peg.2761

617. Allantoate amidinohydrolase, EC 3.5.3.4
   H2O + Allantoate ⇌ Urea + Ureidoglycolate  (cytosol)
   Genes: (peg.4655) or (peg.5301) or (peg.6260) or (peg.7955)

618. Urea transport via facilitate diffusion
   Urea [extracellular] ⇌ Urea [cytosol]
   Genes: peg.3798

619. Ureidoglycolate amidohydrolase (decarboxylating), EC 3.5.3.19
   H2O + 2 H+ + Ureidoglycolate → CO2 + 2 NH3 + Glyoxalate  (cytosol)
   Genes: (peg.5300) or (peg.6261)

620. mRNA synthesis
   0.7706 ATP + 0.9496 GTP + 0.5853 CTP + 0.6331 UTP ⇌ 2.9386 PPi + mRNA  (cytosol)
   Genes: peg.1908 and peg.2895 and peg.2921 and peg.2922 and peg.369 and peg.4802 and peg.4859 and peg.6093 and peg.644 and peg.7234 and peg.7406 and peg.7617

621. UDP-N-acetyl-D-glucosamine 4-epimerase, EC 5.1.3.7
   UDP-N-acetylglucosamine ⇌ UDP-N-acetyl-D-galactosamine  (cytosol)
   Genes: (peg.2266) or (peg.3785) or (peg.3792) or (peg.4198) or (peg.7607) or (peg.7659)

622. (S)-Hydroxyhexanoyl-CoA:NAD+ oxidoreductase, EC 1.1.1.35
   NAD + (S)-Hydroxyhexanoyl-CoA ⇌ NADH + H+ + 3-Oxohexanoyl-CoA  (cytosol)
   Genes: peg.5754

623. DADNt2
   H+ [extracellular] + Deoxyadenosine [extracellular] ⇌ H+ [cytosol] + Deoxyadenosine [cytosol]
   Genes: peg.8431

624. Dipeptide transport via ABC system (ala-his), EC 3.6.3.23, 3.A.1.5.-
   H2O [cytosol] + ATP [cytosol] + Ala-His [extracellular] → ADP [cytosol] + Phosphate [cytosol] + H+ [cytosol] + Ala-His [cytosol]
   Genes: (peg.1923) or (peg.1924) or (peg.1925) or (peg.1926) or (peg.1927) or (peg.1928) or (peg.4050) or (peg.4402) or (peg.4403) or (peg.5025) or (peg.7153) or (peg.8444) or (peg.8445) or (peg.8446) or (peg.8447) or (peg.8448)

625. (S)-3-Hydroxyhexadecanoyl-CoA hydro-lyase, EC 4.2.1.17
   (S)-3-Hydroxyhexadecanoyl-CoA ⇌ H2O + (2E)-Hexadecenoyl-CoA  (cytosol)
   Genes: (peg.2051) or (peg.2422) or (peg.2735) or (peg.3519) or (peg.3611) or (peg.4101) or (peg.4294) or (peg.4321) or (peg.4330) or (peg.4339) or (peg.4341) or (peg.4875) or (peg.5754) or (peg.6492) or (peg.6894) or (peg.7174) or (peg.7376) or (peg.7378) or (peg.7644) or (peg.7993) or (peg.8154) or (peg.8193)

626. acyl-CoA dehydrogenase (hexadecanoyl-CoA), EC 1.3.99.3
   NADH + H+ + (2E)-Hexadecenoyl-CoA → NAD + Palmitoyl-CoA  (cytosol)
   Genes: (peg.1639) or (peg.2729) or (peg.2734) or (peg.2746) or (peg.3613) or (peg.3693) or (peg.4393) or (peg.4488) or (peg.4494) or (peg.5756) or (peg.6143) or (peg.6148) or (peg.6522) or (peg.7146) or (peg.7326) or (peg.7633) or (peg.7647) or (peg.8153) or (peg.8155) or (peg.8168) or (peg.8651)

627. D-Xylose-ABC transport
   H2O [cytosol] + ATP [cytosol] + Xylose [extracellular] → ADP [cytosol] + Phosphate [cytosol] + H+ [cytosol] + Xylose [cytosol]
   Genes: peg.794 and peg.795 and peg.796

628. Gly-Leu ABC transporters, EC 3.A.1.5.-
   H2O [cytosol] + ATP [cytosol] + Gly-Leu [extracellular] → ADP [cytosol] + Phosphate [cytosol] + Gly-Leu [cytosol]
   Genes: (peg.1923) or (peg.1924) or (peg.1925) or (peg.1926) or (peg.1927) or (peg.1928) or (peg.4050) or (peg.4402) or (peg.4403) or (peg.5025) or (peg.7153) or (peg.8444) or (peg.8445) or (peg.8446) or (peg.8447) or (peg.8448)

629. L-Aspartate-ABC transport, EC 3.6.3.21
   H2O [cytosol] + ATP [cytosol] + L-Aspartate [extracellular] → ADP [cytosol] + Phosphate [cytosol] + L-Aspartate [cytosol] + H+ [cytosol]
   Genes: peg.5269 and peg.5270 and peg.5271 and peg.5272

630. salicylate,NADH:oxygen oxidoreductase, EC 1.14.13.1
   NADH + O2 + 2 H+ + 3-Methylsalicylate → H2O + NAD + CO2 + 3-Methylcatechol  (cytosol)
   Genes: (peg.4307) or (peg.4390)

631. Acylamide aminohydrolase, EC 3.5.1.4
   H2O + Benzamide → NH3 + Benzoate  (cytosol)
   Genes: peg.4667

632. Butanoyl-CoA:oxygen 2-oxidoreductase, EC 1.3.3.6
   FAD + Butyryl-CoA ⇌ Crotonyl-CoA + FADH2  (cytosol)
   Genes: (peg.7146) or (peg.8651)

633. Lead (Pb+2) ABC transporter
   H2O [cytosol] + ATP [cytosol] + Pb [cytosol] → ADP [cytosol] + Phosphate [cytosol] + H+ [cytosol] + Pb [extracellular]
   Genes: (peg.3896) or (peg.7054) or (peg.7734)

634. malonate decarboxylase, EC 4.1.1.88, 4.1.1.89
   H+ + Malonate → CO2 + Acetate  (cytosol)
   Genes: peg.3739 and peg.3740 and peg.3741 and peg.3742 and peg.3743 and peg.3744 and peg.3745

635. ADNt2r
   H+ [extracellular] + Adenosine [extracellular] ⇌ H+ [cytosol] + Adenosine [cytosol]
   Genes: peg.8431

636. cobalt transport in/out via permease (no H+)
   Co2+ [extracellular] → Co2+ [cytosol]
   Genes: peg.6329

637. salicylate,NADH:oxygen oxidoreductase (1-hydroxylating,, EC 1.14.13.1
   NADH + O2 + 2 H+ + SALC → H2O + NAD + CO2 + Catechol  (cytosol)
   Genes: (peg.4307) or (peg.4390)

638. Dipeptide transport via ABC system (ala-asp), EC 3.6.3.23, 3.A.1.5.-
   H2O [cytosol] + ATP [cytosol] + ala-L-asp-L [extracellular] → ADP [cytosol] + Phosphate [cytosol] + H+ [cytosol] + ala-L-asp-L [cytosol]
   Genes: (peg.1923) or (peg.1924) or (peg.1925) or (peg.1926) or (peg.1927) or (peg.1928) or (peg.4050) or (peg.4402) or (peg.4403) or (peg.5025) or (peg.7153) or (peg.8444) or (peg.8445) or (peg.8446) or (peg.8447) or (peg.8448)

639. carbamate hydro-lyase, EC 4.2.1.104
   H2O + Cyanate → Carbamate  (cytosol)
   Genes: (peg.3652) or (peg.6626)

640. carbamate hydro-lyase, EC 4.2.1.104
   2 H+ + Carbamate ⇌ CO2 + NH3  (cytosol)
   Genes: none (spontaneous)

641. Acetamide amidohydrolase, EC 3.5.1.4
   H2O + Acetamide → NH3 + Acetate  (cytosol)
   Genes: peg.4667

642. Glucose dehydrogenase (ubiquinone-8 as acceptor)
   H2O [extracellular] + D-Glucose [extracellular] + Ubiquinone-8 [cytosol] → H+ [extracellular] + GLCN [extracellular] + Ubiquinol-8 [cytosol]
   Genes: (peg.4426) or (peg.5643)

643. FACOAL160(ISO), EC 6.2.1.3
   ATP + CoA + H+ + fa6 → PPi + AMP + fa6coa  (cytosol)
   Genes: (peg.2054) or (peg.2058) or (peg.2227) or (peg.2732) or (peg.2737) or (peg.2738) or (peg.2747) or (peg.3345) or (peg.3502) or (peg.3525) or (peg.3610) or (peg.3697) or (peg.4291) or (peg.4296) or (peg.4322) or (peg.469) or (peg.5111) or (peg.553) or (peg.5983 and peg.5984) or (peg.6139) or (peg.6157) or (peg.6169) or (peg.6412) or (peg.7651) or (peg.8058) or (peg.8092) or (peg.8107) or (peg.8143) or (peg.8394) or (peg.924) or (peg.964)

644. 2-Amino-4-hydroxy-6-(erythro-1,2,3-trihydroxypropyl), EC 3.1.3.1
   3 H2O + 7,8-Dihydroneopterin 3'-triphosphate → 3 Phosphate + 3 H+ + Dihydroneopterin  (cytosol)
   Genes: peg.6551

645. chromate transport out via proton antiport, EC 2.A.51.-.-
   H+ [extracellular] + chromate [cytosol] ⇌ H+ [cytosol] + chromate [extracellular]
   Genes: (peg.166) or (peg.385) or (peg.386) or (peg.4071) or (peg.4284) or (peg.6190) or (peg.6386 and peg.6387)

646. maltohexaose transport via ABC system
   H2O [cytosol] + ATP [cytosol] + Maltohexaose [extracellular] → ADP [cytosol] + Phosphate [cytosol] + H+ [cytosol] + Maltohexaose [cytosol]
   Genes: peg.4062

647. L-Proline-ABC transport, EC 3.6.3.22
   H2O [cytosol] + ATP [cytosol] + L-Proline [extracellular] → ADP [cytosol] + Phosphate [cytosol] + H+ [cytosol] + L-Proline [cytosol]
   Genes: (peg.1672) or (peg.1676) or (peg.2236) or (peg.2237) or (peg.2240) or (peg.3951) or (peg.8516)

648. Maltose-ABC transport, EC 3.6.3.18, 3.6.3.19, 3.A.1.1.-
   H2O [cytosol] + ATP [cytosol] + Maltose [extracellular] → ADP [cytosol] + Phosphate [cytosol] + H+ [cytosol] + Maltose [cytosol]
   Genes: peg.4062

649. Gly-Phe ABC transporters, EC 3.A.1.5.-
   H2O [cytosol] + ATP [cytosol] + Gly-Phe [extracellular] → ADP [cytosol] + Phosphate [cytosol] + Gly-Phe [cytosol]
   Genes: (peg.1923) or (peg.1924) or (peg.1925) or (peg.1926) or (peg.1927) or (peg.1928) or (peg.4050) or (peg.4402) or (peg.4403) or (peg.5025) or (peg.7153) or (peg.8444) or (peg.8445) or (peg.8446) or (peg.8447) or (peg.8448)

650. L-malate transport in via proton symport, EC 2.A.56.-.-
   H+ [extracellular] + L-Malate [extracellular] ⇌ H+ [cytosol] + L-Malate [cytosol]
   Genes: (peg.185) or (peg.5302) or (peg.7210)

651. Thiamin-ABC transport, EC 7.6.2.p
   H2O [cytosol] + ATP [cytosol] + Thiamin [extracellular] → ADP [cytosol] + Phosphate [cytosol] + H+ [cytosol] + Thiamin [cytosol]
   Genes: peg.7208

652. ATP:thiamine phosphotransferase, EC 2.7.1.89
   ATP + Thiamin ⇌ ADP + Thiamine phosphate  (cytosol)
   Genes: GAP FILLING

653. P1,P4-Bis(5'-nucleosyl)-tetraphosphate nucleotidebisphosphohydrolase, EC 3.6.1.41
   H2O + AppppA → 2 ADP  (cytosol)
   Genes: peg.7606

654. (S)-3-Hydroxydodecanoyl-CoA hydro-lyase, EC 4.2.1.17
   (S)-3-Hydroxydodecanoyl-CoA ⇌ H2O + (2E)-Dodecenoyl-CoA  (cytosol)
   Genes: (peg.2051) or (peg.2422) or (peg.2735) or (peg.3519) or (peg.3611) or (peg.4101) or (peg.4294) or (peg.4321) or (peg.4330) or (peg.4339) or (peg.4341) or (peg.4875) or (peg.5754) or (peg.6492) or (peg.6894) or (peg.7174) or (peg.7376) or (peg.7378) or (peg.7644) or (peg.7993) or (peg.8154) or (peg.8193)

655. acyl-CoA dehydrogenase (dodecanoyl-CoA), EC 1.3.99.3
   NADH + H+ + (2E)-Dodecenoyl-CoA → NAD + Lauroyl-CoA  (cytosol)
   Genes: (peg.1639) or (peg.2729) or (peg.2734) or (peg.2746) or (peg.3613) or (peg.3693) or (peg.4393) or (peg.4488) or (peg.4494) or (peg.5756) or (peg.6143) or (peg.6148) or (peg.6522) or (peg.7146) or (peg.7326) or (peg.7633) or (peg.7647) or (peg.8153) or (peg.8155) or (peg.8168) or (peg.8651)